Beta-alanine metabolism in an organism or community that the file does not name
Subsystem of Aliivibrio_sp_A2_bc49_testmultiplegenomes (TheMEMOLab/SalmonMicrobialGenomeAtlas_SMGA), a genome-scale metabolic model of an organism or community that the file does not name. It holds 3 reactions and 1 gene.

- 4-Aminobutanal + H2O + NAD+ -> 4-Aminobutanoate + 2 H+ + NADH in the cytosol. Aminobutyraldehyde Dehydrogenase (EC 1.2.1.-, 1.2.1.19, 1.2.1.3), encoded by Aliivibrio_sp._A2_bc49__testmultiplegenomes.RAST.CDS.592.
- 4-Aminobutanal + H2O + NADP+ <-> 4-Aminobutanoate + 2 H+ + NADPH in the cytosol. 4-Aminobutyraldehyde:nad[c]+ oxidoreductase, encoded by Aliivibrio_sp._A2_bc49__testmultiplegenomes.RAST.CDS.592.
- beta-Aminopropion aldehyde + H2O + NAD+ -> beta-alanine + 2 H+ + NADH in the cytosol. Beta-Aminopropion Aldehyde:NAD+ Oxidoreductase, encoded by Aliivibrio_sp._A2_bc49__testmultiplegenomes.RAST.CDS.592.